One subsystem of EMBL GEMs Eubacterium saphenum ATCC 49989, a genome-scale metabolic model of Eubacterium saphenum ATCC 49989: 8 reactions and 3 genes.
The model file names no subsystems; reactions are grouped by the subsystem or pathway that their identifiers have in BiGG, VMH, KEGG or MetaCyc, so a group may be only a fragment of its pathway.

- Acetyl-CoA + L-Homoserine ⇌ CoA + O Acetyl L homoserine in the cytosol. Homoserine O trans acetylase (EC 2.3.1.31), encoded by WP_005837954.1.
- Hydrogen sulfide + O Acetyl L homoserine → Acetate + H+ + L-Homocysteine in the cytosol. O acetylhomoserine  thiol  lyase (EC 2.5.1.49), encoded by WP_005837955.1.
- S-Adenosyl-L-homocysteine + H2O ⇌ Adenosine + L-Homocysteine in the cytosol. Adenosylhomocysteinase (EC 3.3.1.1), no gene assigned.
- S-Adenosyl-L-methionine + L-Homocysteine → S-Adenosyl-L-homocysteine + H+ + L-Methionine in the cytosol. Homocysteine S-methyltransferase (EC 2.1.1.10), no gene assigned.
- S-Adenosyl-L-methionine + Cytosine ⇌ S-Adenosyl-L-homocysteine + H+ + 5-Methylcytosine in the cytosol. Cytosine 5 methyltransferase (EC 2.1.1.37), no gene assigned.
- ATP + H2O + L-Methionine → S-Adenosyl-L-methionine + Phosphate + Diphosphate in the cytosol. Methionine adenosyltransferase (EC 2.5.1.6), encoded by WP_005837941.1.
- L-Homoserine + Succinyl-CoA → CoA + O-Succinyl-L-homoserine in the cytosol. Homoserine O-succinyltransferase (EC 2.3.1.46), encoded by WP_005837954.1.
- Hydrogen sulfide + O-Succinyl-L-homoserine → L-Homocysteine + Succinate in the cytosol. O succinylhomoserine lyase  H2S (EC 2.5.1.-, 2.5.1.48), no gene assigned.

Genes: WP_005837955.1, WP_005837954.1, WP_005837941.1

Subsystem: Methionine Metabolism